One subsystem of Hyphomicrobium-nitrativorans (paromita98/RECONSTRUCTION-OF-GENOME-SCALE-METABOLIC-MODEL), a genome-scale metabolic model of Hyphomicrobium nitrativorans: 20 reactions.

1. UDPglucuronate beta-D-glucuronosyltransferase(acceptor-unspecific), EC 2.4.1.17
   UDPglucuronate + Estrone ⇌ UDP + Estrone glucuronide  (cytosol)

2. UDPglucuronate beta-D-glucuronosyltransferase(acceptor-unspecific), EC 2.4.1.17
   2 H+ + 2 UDPglucuronate + Bilirubin → 2 UDP + Bilirubin-bisglucuronoside  (cytosol)

3. UDPglucuronate beta-D-glucuronosyltransferase(acceptor-unspecific), EC 2.4.1.17
   UDPglucuronate + Androsterone ⇌ UDP + Androsterone glucuronide  (cytosol)

4. 17beta-hydroxysteroid UDP-glucuronosyltransferase, EC 2.4.1.17
   UDPglucuronate + Testosterone ⇌ UDP + Testosterone glucuronide  (cytosol)

5. rxn02078, EC 2.4.1.17
   H+ + UDPglucuronate + Tretin M → UDP + Retinoyl glucuronide  (cytosol)

6. UDPglucuronate beta-D-glucuronosyltransferase(acceptor-unspecific), EC 2.4.1.17
   UDPglucuronate + Estradiol ⇌ UDP + Estradiol-17beta 3-glucuronide  (cytosol)

7. UDPglucuronate beta-D-glucuronosyltransferase(acceptor-unspecific), EC 2.4.1.17
   UDPglucuronate + Etiocholan-3alpha-ol-17-one ⇌ UDP + Etiocholan-3alpha-ol-17-one 3-glucuronide  (cytosol)

8. UDPglucuronate beta-D-glucuronosyltransferase(acceptor-unspecific), EC 2.4.1.17
   UDPglucuronate + 2-Methoxyestrone ⇌ UDP + 2-Methoxyestrone 3-glucuronide  (cytosol)

9. UDPglucuronate beta-D-glucuronosyltransferase(acceptor-unspecific), EC 2.4.1.17
   UDPglucuronate + 2-Methoxyestradiol-17beta ⇌ UDP + 2-Methoxy-estradiol-17beta 3-glucuronide  (cytosol)

10. UDPglucuronate beta-D-glucuronosyltransferase(acceptor-unspecific), EC 2.4.1.17
   UDPglucuronate + Estriol ⇌ UDP + 16-Glucuronide-estriol  (cytosol)

11. UDP-glucuronate beta-D-glucuronosyltransferase, EC 2.4.1.17
   UDPglucuronate + Trichloroethanol ⇌ UDP + Urochloralic acid  (cytosol)

12. rxn11787, EC 2.4.1.17
   UDPglucuronate + SN-38 ⇌ UDP + SN-38G  (cytosol)

13. rxn11789, EC 2.4.1.17
   UDPglucuronate + Codeine ⇌ UDP + Codeine-6-glucuronide  (cytosol)

14. rxn11790, EC 2.4.1.17
   UDPglucuronate + Morphine ⇌ UDP + Morphine-3-glucuronide  (cytosol)

15. rxn11791, EC 2.4.1.17
   UDPglucuronate + Morphine ⇌ UDP + Morphine-6-glucuronide  (cytosol)

16. UDPglucuronate beta-D-glucuronosyltransferase (acceptor-unspecific), EC 2.4.1.17
   UDPglucuronate + ROH ⇌ UDP + Glucuronide  (cytosol)

17. UDP-glucuronate glucuronohydrolase, EC 2.4.1.17
   H2O + UDPglucuronate → UDP + Glucuronate  (cytosol)

18. UDP-glucuronate glucuronohydrolase, EC 2.4.1.17
   H2O + UDPglucuronate → UDP + beta-D-Glucuronic acid  (cytosol)

19. R09426, EC 2.4.1.17
   UDPglucuronate + 4-(Methylnitrosamino)-1-(3-pyridyl)-1-butanol ⇌ UDP + 4-(Methylnitrosamino)-1-(3-pyridyl)-1-butanol glucuronide  (cytosol)

20. R09427, EC 2.4.1.17
   H+ + UDPglucuronate + 4-(Methylnitrosamino)-1-(3-pyridyl)-1-butanol ⇌ UDP + NNAL-N-glucuronide  (cytosol)

Subsystem: saponin biosynthesis II